One subsystem of 1249650.3 (emmamglass/PATHGENN), a genome-scale metabolic model of Ehrlichia chaffeensis str. West Paces: 3 reactions and 3 genes.
The model file names no subsystems; reactions are grouped by the subsystem or pathway that their identifiers have in BiGG, VMH, KEGG or MetaCyc, so a group may be only a fragment of its pathway.
Gene identifiers with a prefix, such as myt:MYE_00095, appear to be sequence matches in KEGG and can belong to other species.

reaction | equation | compartment | EC | gene rule | PMID
primary_alcohol:NAD+ oxidoreductase | 1-Alcohol + NAD <=> RCHO + NADH + H+ | cytosol | 1.1.1.1, 1.1.1.71 | myt:MYE_00095 | -
Probable Enoyl-Coa Hydratase/Isomerase | Crotonyl-CoA + H2O <=> (S)-3-Hydroxybutyryl-CoA | cytosol | 4.2.1.-, 4.2.1.17, 4.2.1.55 | dex:HWD60_13890 | -
Long-Chain-3-Hydroxyacyl-Coa Dehydrogenase | (S)-3-Hydroxybutyryl-CoA + NAD <=> Acetoacetyl-CoA + NADH + H+ | cytosol | 1.1.1.211, 1.1.1.35 | ech:ECH_0585 | -

Subsystem: Fatty Acid Degradation